Cardiolipin Biosynthesis CL(16:0/18:4(6Z,9Z,12Z,15Z)/18:0/18:2(9Z,12Z)) (SMP0281062)

Organism: Mus musculus
Category: Metabolite Pathway / Metabolic

Summary:
Cardiolipin (CL) is an important component of the inner mitochondrial membrane where it constitutes about 20% of the total lipid composition. It is essential for the optimal function of numerous enzymes that are involved in mitochondrial energy metabolism (Wikipedia). Cardiolipin biosynthesis occurs mainly in the mitochondria, but there also exists an alternative synthesis route for CDP-diacylglycerol that takes place in the endoplasmic reticulum. This second route may supplement this pathway. All membrane-localized enzymes are coloured dark green in the image. First, dihydroxyacetone phosphate (or glycerone phosphate) from glycolysis is used by the cytosolic enzyme glycerol-3-phosphate dehydrogenase [NAD(+)] to synthesize sn-glycerol 3-phosphate. Second, the mitochondrial outer membrane enzyme glycerol-3-phosphate acyltransferase esterifies an acyl-group to the sn-1 position of sn-glycerol 3-phosphate to form 1-acyl-sn-glycerol 3-phosphate (lysophosphatidic acid or LPA). Third, the enzyme 1-acyl-sn-glycerol-3-phosphate acyltransferase converts LPA into phosphatidic acid (PA or 1,2-diacyl-sn-glycerol 3-phosphate) by esterifying an acyl-group to the sn-2 position of the glycerol backbone. PA is then transferred to the inner mitochondrial membrane to continue cardiolipin synthesis. Fourth, magnesium-dependent phosphatidate cytidylyltransferase catalyzes the conversion of PA into CDP-diacylglycerol. Fifth, CDP-diacylglycerol--glycerol-3-phosphate 3-phosphatidyltransferase synthesizes phosphatidylglycerophosphate (PGP). Sixth, phosphatidylglycerophosphatase and protein-tyrosine phosphatase dephosphorylates PGP to form phosphatidylglycerol (PG). Last, cardiolipin synthase catalyzes the synthesis of cardiolipin by transferring a phosphatidyl group from a second CDP-diacylglycerol to PG. It requires a divalent metal cation cofactor.

References:
PMID 3027100, PMID 3755721, PMID 3015943, PMID 1721057, PMID 16682971, PMID 16141072